# Cardiolipin Biosynthesis CL(18:0/18:4(6Z,9Z,12Z,15Z)/14:0/22:5(4Z,7Z,10Z,13Z,16Z)) (SMP0290182)

Organism: Mus musculus
Category: Metabolite Pathway / Metabolic

## Summary
Cardiolipin (CL) is an important component of the inner mitochondrial membrane where it constitutes about 20% of the total lipid composition. It is essential for the optimal function of numerous enzymes that are involved in mitochondrial energy metabolism (Wikipedia). Cardiolipin biosynthesis occurs mainly in the mitochondria, but there also exists an alternative synthesis route for CDP-diacylglycerol that takes place in the endoplasmic reticulum. This second route may supplement this pathway. All membrane-localized enzymes are coloured dark green in the image. First, dihydroxyacetone phosphate (or glycerone phosphate) from glycolysis is used by the cytosolic enzyme glycerol-3-phosphate dehydrogenase [NAD(+)] to synthesize sn-glycerol 3-phosphate. Second, the mitochondrial outer membrane enzyme glycerol-3-phosphate acyltransferase esterifies an acyl-group to the sn-1 position of sn-glycerol 3-phosphate to form 1-acyl-sn-glycerol 3-phosphate (lysophosphatidic acid or LPA). Third, the enzyme 1-acyl-sn-glycerol-3-phosphate acyltransferase converts LPA into phosphatidic acid (PA or 1,2-diacyl-sn-glycerol 3-phosphate) by esterifying an acyl-group to the sn-2 position of the glycerol backbone. PA is then transferred to the inner mitochondrial membrane to continue cardiolipin synthesis. Fourth, magnesium-dependent phosphatidate cytidylyltransferase catalyzes the conversion of PA into CDP-diacylglycerol. Fifth, CDP-diacylglycerol--glycerol-3-phosphate 3-phosphatidyltransferase synthesizes phosphatidylglycerophosphate (PGP). Sixth, phosphatidylglycerophosphatase and protein-tyrosine phosphatase dephosphorylates PGP to form phosphatidylglycerol (PG). Last, cardiolipin synthase catalyzes the synthesis of cardiolipin by transferring a phosphatidyl group from a second CDP-diacylglycerol to PG. It requires a divalent metal cation cofactor.

## References
PMID 3027100, PMID 3755721, PMID 3015943, PMID 1721057, PMID 16682971, PMID 16141072